One subsystem of MAG4 (Sahak212/metabolic_models), a genome-scale metabolic model of an organism or community that the file does not name: 17 reactions and 7 genes.

1. ATP:pyruvate 2-O-phosphotransferase, EC 2.7.1.40
   H+ + ADP + Phosphoenolpyruvate -> Pyruvate + ATP  (cytosol)
   Genes: contig_4_1035242_1033833

2. (S)-malate:NAD+ oxidoreductase, EC 1.1.1.37
   NAD + L-Malate <-> H+ + NADH + Oxaloacetate  (cytosol)
   Genes: contig_2_687275_688189

3. L-Aspartate:2-oxoglutarate aminotransferase, EC 2.6.1.1
   2-Oxoglutarate + L-Aspartate <-> L-Glutamate + Oxaloacetate  (cytosol)
   Genes: contig_4_66161_64986 or contig_4_1493934_1492810

4. L-Phenylalanine:2-oxoglutarate aminotransferase, EC 2.6.1.1, 2.6.1.57, 2.6.1.27
   2-Oxoglutarate + L-Phenylalanine <-> L-Glutamate + Phenylpyruvate  (cytosol)
   Genes: contig_2_629417_630523 or contig_4_66161_64986 or contig_4_67577_66426 or contig_4_1493934_1492810

5. L-Tyrosine:2-oxoglutarate aminotransferase, EC 2.6.1.1
   2-Oxoglutarate + L-Tyrosine <-> L-Glutamate + p-hydroxyphenylpyruvate  (cytosol)
   Genes: contig_2_629417_630523 or contig_4_66161_64986 or contig_4_67577_66426 or contig_4_1493934_1492810

6. L-Cysteine:2-oxoglutarate aminotransferase, EC 2.6.1.1
   2-Oxoglutarate + L-Cysteine <-> L-Glutamate + Mercaptopyruvate  (cytosol)
   Genes: contig_4_66161_64986 or contig_4_1493934_1492810

7. L-Cysteate:2-oxoglutarate aminotransferase, EC 2.6.1.1
   2-Oxoglutarate + L-Cysteate <-> L-Glutamate + 3-Sulfopyruvate  (cytosol)
   Genes: contig_4_66161_64986 or contig_4_1493934_1492810

8. 3-Sulfino-L-alanine:2-oxoglutarate aminotransferase, EC 2.6.1.1
   2-Oxoglutarate + 3-Sulfinoalanine <-> L-Glutamate + 3-Sulfinopyruvate  (cytosol)
   Genes: contig_4_66161_64986 or contig_4_1493934_1492810

9. L-erythro-4-Hydroxyglutamate:2-oxoglutarate aminotransferase, EC 2.6.1.1
   2-Oxoglutarate + (2S,4R)-2-amino-4-hydroxypentanedioate <-> L-Glutamate + (2R)-2-hydroxy-4-oxopentanedioate  (cytosol)
   Genes: contig_4_66161_64986 or contig_4_1493934_1492810

10. alanine racemase, EC 5.1.1.10, 5.1.1.1
   L-Alanine <-> D-Alanine  (cytosol)
   Genes: contig_4_632961_631846

11. GTP:pyruvate 2-O-phosphotransferase, EC 2.7.1.40
   H+ + Phosphoenolpyruvate + GDP -> Pyruvate + GTP  (cytosol)
   Genes: contig_4_1035242_1033833

12. CTP:pyruvate 2-O-phosphotransferase, EC 2.7.1.40
   H+ + Phosphoenolpyruvate + CDP -> Pyruvate + CTP  (cytosol)
   Genes: contig_4_1035242_1033833

13. UTP:pyruvate 2-O-phosphotransferase, EC 2.7.1.40
   H+ + UDP + Phosphoenolpyruvate -> Pyruvate + UTP  (cytosol)
   Genes: contig_4_1035242_1033833

14. ITP:pyruvate 2-O-phosphotransferase, EC 2.7.1.40
   H+ + Phosphoenolpyruvate + IDP -> Pyruvate + ITP  (cytosol)
   Genes: contig_4_1035242_1033833

15. dATP:pyruvate 2-O-phosphotransferase, EC 2.7.1.40
   H+ + Phosphoenolpyruvate + dADP -> Pyruvate + dATP  (cytosol)
   Genes: contig_4_1035242_1033833

16. dGTP:pyruvate 2-O-phosphotransferase, EC 2.7.1.40
   H+ + Phosphoenolpyruvate + dGDP -> Pyruvate + dGTP  (cytosol)
   Genes: contig_4_1035242_1033833

17. NTP:pyruvate O2-phosphotransferase, EC 2.7.1.40
   H+ + Phosphoenolpyruvate + NDP -> Pyruvate + NTP  (cytosol)
   Genes: contig_4_1035242_1033833

Subsystem: anaerobic energy metabolism (invertebrates, cytosol)